Hyaluronan Metabolism in Homo sapiens
Subsystem of mcadre_results (LewisLabUCSD/iCHO3K), a genome-scale metabolic model of Homo sapiens. It holds 5 reactions and 6 genes.

- H2O + hyaluronan -> D-Glucuronate + hyaluronan degradation product 1 in the lysosome. beta-glucuronidase, lysosomal, encoded by GUSB.
- H2O + hyaluronan degradation product 1 -> N-Acetyl-D-glucosamine + hyaluronan biosynthesis, precursor 1 in the lysosome. beta-N-acetylhexosaminidase, lysosomal, encoded by (HEXA and HEXB) or (HEXA) or (HEXB).
- 2 H2O + hyaluronan biosynthesis, precursor 1 -> N-Acetyl-D-glucosamine + D-Glucuronate in the lysosome. beta-glucuronidase, lysosomal, encoded by GUSB.
- UDP-N-acetyl-D-glucosamine [cytosol] + UDP-D-glucuronate [cytosol] -> 2 H+ [cytosol] + hyaluronan biosynthesis, precursor 1 [extracellular space] + 2 UDP [cytosol]. hyaluronan synthase, encoded by (HAS3) or (HAS1) or (HAS3) or (HAS2).
- hyaluronan biosynthesis, precursor 1 [extracellular space] + UDP-N-acetyl-D-glucosamine [cytosol] + UDP-D-glucuronate [cytosol] -> 2 H+ [cytosol] + hyaluronan [extracellular space] + 2 UDP [cytosol]. hyaluronan synthase, encoded by (HAS3) or (HAS1) or (HAS3) or (HAS2).

Genes: GUSB, HAS3, HAS1, HAS2, HEXA, HEXB